A KEGG organism pathway
Organism: Mollisia scopiformis (Eukaryotes > Fungi > Ascomycetes > Leotiomycetes) (part 1 of 2)
Derived from the reference map by orthology, which does not show that the pathway is active here.

[Reaction sequence 1]
1) Glycine => 5-Aminolevulinate. Succinyl-CoA + Glycine <=> 5-Aminolevulinate + CoA + CO2 (R00830, EC 2.3.1.37). Catalysed by 5-aminolevulinate synthase: LY89DRAFT_202082.
2) 5-Aminolevulinate => Porphobilinogen. 2 5-Aminolevulinate <=> Porphobilinogen + 2 H2O (R00036, EC 4.2.1.24). Catalysed by porphobilinogen synthase: LY89DRAFT_782933.
3) Porphobilinogen => Hydroxymethylbilane. 4 Porphobilinogen + H2O <=> Hydroxymethylbilane + 4 Ammonia (R00084, EC 2.5.1.61). Catalysed by hydroxymethylbilane synthase: LY89DRAFT_381708.
4) Hydroxymethylbilane => Uroporphyrinogen III. Hydroxymethylbilane <=> Uroporphyrinogen III + H2O (R03165, EC 4.2.1.75). Catalysed by uroporphyrinogen-III synthase: LY89DRAFT_123828.
5) Uroporphyrinogen III => Coproporphyrinogen III. Uroporphyrinogen III <=> Coproporphyrinogen III + 4 CO2 (R03197, EC 4.1.1.37). Catalysed by uroporphyrinogen decarboxylase: LY89DRAFT_680390.
6) Coproporphyrinogen III => Protoporphyrinogen IX. Coproporphyrinogen III + Oxygen <=> Protoporphyrinogen IX + 2 CO2 + 2 H2O (R03220, EC 1.3.3.3). Catalysed by coproporphyrinogen III oxidase: LY89DRAFT_741831.
7) Protoporphyrinogen IX => Protoporphyrin. Protoporphyrinogen IX + 3 Oxygen <=> Protoporphyrin + 3 Hydrogen peroxide (R03222, EC 1.3.3.4). Catalysed by protoporphyrinogen/coproporphyrinogen III oxidase: LY89DRAFT_679226.
8) Protoporphyrin => Heme. Protoporphyrin + Fe2+ <=> Heme + 2 H+ (R00310, EC 4.98.1.1). Catalysed by protoporphyrin/coproporphyrin ferrochelatase: LY89DRAFT_736281.

[Reaction sequence 2]
1) L-Tryptophan => L-Formylkynurenine. L-Tryptophan + Oxygen <=> L-Formylkynurenine (R00678, EC 1.13.11.52). Catalysed by indoleamine 2,3-dioxygenase: LY89DRAFT_46206, LY89DRAFT_704456, LY89DRAFT_732805.
2) L-Formylkynurenine => L-Kynurenine. L-Formylkynurenine + H2O <=> Formate + L-Kynurenine (R01959, EC 3.5.1.9). Catalysed by kynurenine formamidase: LY89DRAFT_691244, LY89DRAFT_723865.
3) L-Kynurenine => 3-Hydroxy-L-kynurenine. L-Kynurenine + Oxygen + NADPH + H+ <=> 3-Hydroxy-L-kynurenine + NADP+ + H2O (R01960, EC 1.14.13.9). Catalysed by kynurenine 3-monooxygenase: LY89DRAFT_633642.
4) 3-Hydroxy-L-kynurenine => 3-Hydroxyanthranilate. 3-Hydroxy-L-kynurenine + H2O <=> 3-Hydroxyanthranilate + L-Alanine (R02668, EC 3.7.1.3). Catalysed by kynureninase: LY89DRAFT_574578, LY89DRAFT_580496.
5) 3-Hydroxyanthranilate => 2-Amino-3-carboxymuconate semialdehyde. 3-Hydroxyanthranilate + Oxygen <=> 2-Amino-3-carboxymuconate semialdehyde (R02665, EC 1.13.11.6). Catalysed by 3-hydroxyanthranilate 3,4-dioxygenase: LY89DRAFT_664639.
6) 2-Amino-3-carboxymuconate semialdehyde => Quinolinate. Quinolinate + H2O <=> 2-Amino-3-carboxymuconate semialdehyde (R04293). Non-enzymatic.
7) Quinolinate => Nicotinate D-ribonucleotide. Nicotinate D-ribonucleotide + Diphosphate + CO2 <=> Quinolinate + 5-Phospho-alpha-D-ribose 1-diphosphate (R03348, EC 2.4.2.19). Catalysed by nicotinate-nucleotide pyrophosphorylase (carboxylating): LY89DRAFT_603305.
8) Nicotinate D-ribonucleotide => Deamino-NAD+. ATP + Nicotinate D-ribonucleotide <=> Diphosphate + Deamino-NAD+ (R03005, EC 2.7.7.1, 2.7.7.18). Catalysed by nicotinamide mononucleotide adenylyltransferase: LY89DRAFT_786695.
9) Deamino-NAD+ => NAD+. ATP + Deamino-NAD+ + L-Glutamine + H2O <=> AMP + Diphosphate + NAD+ + L-Glutamate (R00257, EC 6.3.5.1). Catalysed by NAD+ synthase (glutamine-hydrolysing): LY89DRAFT_684536.

[Reaction sequence 3 (genes listed for only part of it)]
1) 4-Hydroxybenzoate + all-trans-Polyprenyl diphosphate => 4-Hydroxy-3-polyprenylbenzoate. all-trans-Polyprenyl diphosphate + 4-Hydroxybenzoate <=> 4-Hydroxy-3-polyprenylbenzoate + Diphosphate (R05000, EC 2.5.1.39). Catalysed by 4-hydroxybenzoate polyprenyltransferase: LY89DRAFT_609961, LY89DRAFT_684103.
2) 4-Hydroxy-3-polyprenylbenzoate => 3,4-Dihydroxy-5-polyprenylbenzoate. 4-Hydroxy-3-polyprenylbenzoate + 2 Reduced [2Fe-2S] ferredoxin + Oxygen + 2 H+ <=> 3,4-Dihydroxy-5-polyprenylbenzoate + 2 Oxidized [2Fe-2S] ferredoxin + H2O (R08770, EC 1.14.15.45). Catalysed by 4-hydroxy-3-polyprenylbenzoate 5-hydroxylase / 2-methoxy-6-polyprenylphenol 4-hydroxylase: LY89DRAFT_680425.
3) 3,4-Dihydroxy-5-polyprenylbenzoate => 3-Methoxy-4-hydroxy-5-polyprenylbenzoate. 3,4-Dihydroxy-5-polyprenylbenzoate + S-Adenosyl-L-methionine <=> 3-Methoxy-4-hydroxy-5-polyprenylbenzoate + S-Adenosyl-L-homocysteine (R08771, EC 2.1.1.114). Catalysed by polyprenyldihydroxybenzoate methyltransferase / 3-demethylubiquinol 3-O-methyltransferase: LY89DRAFT_388649.
4) 3-Methoxy-4-hydroxy-5-polyprenylbenzoate => 2-Polyprenyl-6-methoxyphenol. 3-Methoxy-4-hydroxy-5-polyprenylbenzoate <=> 2-Polyprenyl-6-methoxyphenol + CO2 (R08772, EC 4.1.1.130). Catalysed by 4-hydroxy-3-methoxy-5-polyprenylbenzoate decarboxylase: LY89DRAFT_660523.
5) 2-Polyprenyl-6-methoxyphenol => 2-Methoxy-6-all-trans-polyprenyl-1,4-benzoquinol. 2-Polyprenyl-6-methoxyphenol + 2 Reduced [2Fe-2S] ferredoxin + Oxygen + 2 H+ <=> 2-Methoxy-6-all-trans-polyprenyl-1,4-benzoquinol + 2 Oxidized [2Fe-2S] ferredoxin + H2O (R13426, EC 1.14.15.46). Catalysed by 4-hydroxy-3-polyprenylbenzoate 5-hydroxylase / 2-methoxy-6-polyprenylphenol 4-hydroxylase: LY89DRAFT_680425.
6) 2-Methoxy-6-all-trans-polyprenyl-1,4-benzoquinol => 5-Methoxy-2-methyl-3-(all-trans-polyprenyl)benzene-1,4-diol. S-Adenosyl-L-methionine + 2-Methoxy-6-all-trans-polyprenyl-1,4-benzoquinol <=> S-Adenosyl-L-homocysteine + 5-Methoxy-2-methyl-3-(all-trans-polyprenyl)benzene-1,4-diol (R09737, EC 2.1.1.201). Catalysed by 2-methoxy-6-polyprenyl-1,4-benzoquinol methylase: LY89DRAFT_623321.
7) 5-Methoxy-2-methyl-3-(all-trans-polyprenyl)benzene-1,4-diol => 2-Polyprenyl-3-methyl-6-methoxy-1,4-benzoquinone. Reaction R13456. No gene is listed for this step.
8) 2-Polyprenyl-3-methyl-6-methoxy-1,4-benzoquinone => 2-Polyprenyl-3-methyl-5-hydroxy-6-methoxy-1,4-benzoquinone. 2-Polyprenyl-3-methyl-6-methoxy-1,4-benzoquinone + NADH + Oxygen <=> 2-Polyprenyl-3-methyl-5-hydroxy-6-methoxy-1,4-benzoquinone + NAD+ + H2O (R13408, EC 1.14.13.253). Catalysed by 3-demethoxyubiquinone 3-hydroxylase (NADH): LY89DRAFT_653218.
9) 2-Polyprenyl-3-methyl-5-hydroxy-6-methoxy-1,4-benzoquinone => Ubiquinone. 2-Polyprenyl-3-methyl-5-hydroxy-6-methoxy-1,4-benzoquinone + S-Adenosyl-L-methionine <=> Ubiquinone + S-Adenosyl-L-homocysteine (R08781, EC 2.1.1.64). Catalysed by polyprenyldihydroxybenzoate methyltransferase / 3-demethylubiquinol 3-O-methyltransferase: LY89DRAFT_388649.

[Reaction sequence 4]
1) IMP => N6-(1,2-Dicarboxyethyl)-AMP. GTP + IMP + L-Aspartate <=> GDP + Orthophosphate + N6-(1,2-Dicarboxyethyl)-AMP (R01135, EC 6.3.4.4). Catalysed by adenylosuccinate synthase: LY89DRAFT_681477.
2) N6-(1,2-Dicarboxyethyl)-AMP => AMP. N6-(1,2-Dicarboxyethyl)-AMP <=> Fumarate + AMP (R01083, EC 4.3.2.2). Catalysed by adenylosuccinate lyase: LY89DRAFT_691400.
3) AMP => ADP. ATP + AMP <=> 2 ADP (R00127, EC 2.7.4.3). Catalysed by adenylate kinase: LY89DRAFT_629566; adenylate kinase: LY89DRAFT_612396. Alternatively: Nucleoside triphosphate + AMP <=> NDP + ADP (R00333, EC 2.7.4.10). Catalysed by nucleoside-triphosphate--adenylate kinase: LY89DRAFT_25412.
4) ADP => ATP. ATP + NDP <=> ADP + Nucleoside triphosphate (R00331, EC 2.7.4.6). Catalysed by nucleoside-diphosphate kinase: LY89DRAFT_684501.

[Reaction sequence 5]
1) UMP <=> UDP. ATP + UMP <=> ADP + UDP (R00158, EC 2.7.4.14). Catalysed by UMP-CMP kinase: LY89DRAFT_680658, LY89DRAFT_738532, LY89DRAFT_789770.
2) UDP <=> UTP. ATP + UDP <=> ADP + UTP (R00156, EC 2.7.4.6). Catalysed by nucleoside-diphosphate kinase: LY89DRAFT_684501.
3) UTP => CTP. ATP + UTP + Ammonia <=> ADP + Orthophosphate + CTP (R00571, EC 6.3.4.2). Catalysed by CTP synthase: LY89DRAFT_690675. Alternatively: ATP + UTP + L-Glutamine + H2O <=> ADP + Orthophosphate + CTP + L-Glutamate (R00573, EC 6.3.4.2). Catalysed by CTP synthase: LY89DRAFT_690675.
4) CTP <=> CDP. ATP + CDP <=> ADP + CTP (R00570, EC 2.7.4.6). Catalysed by nucleoside-diphosphate kinase: LY89DRAFT_684501.

[Reaction sequence 6]
1) Pimeloyl-[acyl-carrier protein] => 8-Amino-7-oxononanoate. Pimeloyl-[acyl-carrier protein] + L-Alanine <=> 8-Amino-7-oxononanoate + Acyl-carrier protein + CO2 (R10124, EC 2.3.1.47). Catalysed by 8-amino-7-oxononanoate synthase: LY89DRAFT_683079.
2) New starting compound: Pimeloyl-CoA => 8-Amino-7-oxononanoate. Pimeloyl-CoA + L-Alanine <=> 8-Amino-7-oxononanoate + CoA + CO2 (R03210, EC 2.3.1.47). Catalysed by 8-amino-7-oxononanoate synthase: LY89DRAFT_683079.
3) 8-Amino-7-oxononanoate => 7,8-Diaminononanoate. S-Adenosyl-L-methionine + 8-Amino-7-oxononanoate <=> S-Adenosyl-4-methylthio-2-oxobutanoate + 7,8-Diaminononanoate (R03231, EC 2.6.1.62). Catalysed by bifunctional dethiobiotin synthetase / spermidine---8-amino-7-oxononanoate transaminase: LY89DRAFT_683081.
4) 7,8-Diaminononanoate => Dethiobiotin. ATP + 7,8-Diaminononanoate + CO2 <=> ADP + Orthophosphate + Dethiobiotin (R03182, EC 6.3.3.3). Catalysed by bifunctional dethiobiotin synthetase / spermidine---8-amino-7-oxononanoate transaminase: LY89DRAFT_683081.
5) Dethiobiotin => Biotin. Dethiobiotin + Sulfur donor + 2 S-Adenosyl-L-methionine + 2 e- + 2 H+ <=> Biotin + 2 L-Methionine + 2 5'-Deoxyadenosine (R01078, EC 2.8.1.6). Catalysed by biotin synthase: LY89DRAFT_780155.

[Reaction sequence 7]
1) Tetrahydrofolate => 5,10-Methylenetetrahydrofolate. 5,10-Methylenetetrahydrofolate + Glycine + H2O <=> Tetrahydrofolate + L-Serine (R00945, EC 2.1.2.1). Catalysed by glycine hydroxymethyltransferase: LY89DRAFT_649169, LY89DRAFT_688445.
2) 5,10-Methylenetetrahydrofolate <=> 5,10-Methenyltetrahydrofolate. 5,10-Methylenetetrahydrofolate + NADP+ <=> 5,10-Methenyltetrahydrofolate + NADPH (R01220, EC 1.5.1.5). Catalysed by methylenetetrahydrofolate dehydrogenase (NADP+) / methenyltetrahydrofolate cyclohydrolase / formyltetrahydrofolate synthetase: LY89DRAFT_738559.
3) 5,10-Methenyltetrahydrofolate <=> 10-Formyltetrahydrofolate. 5,10-Methenyltetrahydrofolate + H2O <=> 10-Formyltetrahydrofolate + H+ (R01655, EC 3.5.4.9). Catalysed by methylenetetrahydrofolate dehydrogenase (NADP+) / methenyltetrahydrofolate cyclohydrolase / formyltetrahydrofolate synthetase: LY89DRAFT_738559.
4) 10-Formyltetrahydrofolate => Tetrahydrofolate. Tetrahydrofolate + Formate + ATP <=> ADP + Orthophosphate + 10-Formyltetrahydrofolate (R00943, EC 6.3.4.3). Catalysed by methylenetetrahydrofolate dehydrogenase (NADP+) / methenyltetrahydrofolate cyclohydrolase / formyltetrahydrofolate synthetase: LY89DRAFT_738559.

[Reaction sequence 8 (genes listed for only part of it)]
1) 3-Methyl-2-oxobutanoic acid => 2-Dehydropantoate. 5,10-Methylenetetrahydrofolate + 3-Methyl-2-oxobutanoic acid + H2O <=> Tetrahydrofolate + 2-Dehydropantoate (R01226, EC 2.1.2.11). Catalysed by 3-methyl-2-oxobutanoate hydroxymethyltransferase: LY89DRAFT_574336.
2) 2-Dehydropantoate => (R)-Pantoate. (R)-Pantoate + NADP+ <=> 2-Dehydropantoate + NADPH + H+ (R02472, EC 1.1.1.169). Catalysed by 2-dehydropantoate 2-reductase: LY89DRAFT_539249, LY89DRAFT_601545, LY89DRAFT_654901, LY89DRAFT_689105, LY89DRAFT_691217.
3) New starting compound: Spermine => 3-Aminopropanal. Reaction R09076. No gene is listed for this step.
4) 3-Aminopropanal => beta-Alanine. 3-Aminopropanal + NAD+ + H2O <=> beta-Alanine + NADH + H+ (R00904, EC 1.2.1.3). Catalysed by aldehyde dehydrogenase (NAD+): LY89DRAFT_161533, LY89DRAFT_585609, LY89DRAFT_682744, LY89DRAFT_708059, LY89DRAFT_711660.
5) (R)-Pantoate + beta-Alanine => Pantothenate. ATP + (R)-Pantoate + beta-Alanine <=> AMP + Diphosphate + Pantothenate (R02473, EC 6.3.2.1). Catalysed by pantoate--beta-alanine ligase: LY89DRAFT_685320.

[Reaction sequence 9]
1) L-Glutamate => gamma-L-Glutamyl-L-cysteine. ATP + L-Glutamate + L-Cysteine <=> ADP + Orthophosphate + gamma-L-Glutamyl-L-cysteine (R00894, EC 6.3.2.2). Catalysed by glutamate---cysteine ligase catalytic subunit: LY89DRAFT_35147; glutamate---cysteine ligase regulatory subunit: LY89DRAFT_156640.
2) gamma-L-Glutamyl-L-cysteine => Glutathione. ATP + gamma-L-Glutamyl-L-cysteine + Glycine <=> ADP + Orthophosphate + Glutathione (R00497, EC 6.3.2.3). Catalysed by glutathione synthase: LY89DRAFT_191608, LY89DRAFT_697953.

[Reaction sequence 10]
1) Octanoyl-[acp] => [Glycine cleavage system H]-N6-octanoyl-L-lysine. Octanoyl-[acp] + Glycine cleavage system H <=> [Glycine cleavage system H]-N6-octanoyl-L-lysine + Acyl-carrier protein (R12428, EC 2.3.1.181). Catalysed by lipoyl(octanoyl) transferase 2: LY89DRAFT_708994.
2) [Glycine cleavage system H]-N6-octanoyl-L-lysine => Dihydrolipoylprotein. [Glycine cleavage system H]-N6-octanoyl-L-lysine + [Fe-S] cluster scaffold protein carrying a [4Fe-4S]2+ cluster + 2 S-Adenosyl-L-methionine + 2 Reduced [2Fe-2S] ferredoxin + 8 H+ <=> Dihydrolipoylprotein + [Fe-S] cluster scaffold protein + 2 Hydrogen sulfide + 4 Fe2+ + 2 L-Methionine + 2 5'-Deoxyadenosine + 2 Oxidized [2Fe-2S] ferredoxin (R12424, EC 2.8.1.8). Catalysed by lipoyl synthase: LY89DRAFT_650891.

[Reaction sequence 11 (genes listed for only part of it)]
1) L-Glutamate => L-Glutamyl-tRNA(Glu). tRNA(Glu) + L-Glutamate + ATP <=> L-Glutamyl-tRNA(Glu) + Diphosphate + AMP (R05578, EC 6.1.1.17). Catalysed by glutamyl-tRNA synthetase: LY89DRAFT_394895, LY89DRAFT_590866, LY89DRAFT_743627.
2) L-Glutamyl-tRNA(Glu) => (S)-4-Amino-5-oxopentanoate. Reaction R04109. No gene is listed for this step.
3) (S)-4-Amino-5-oxopentanoate => 5-Aminolevulinate. 5-Aminolevulinate <=> (S)-4-Amino-5-oxopentanoate (R02272, EC 5.4.3.8). Catalysed by glutamate-1-semialdehyde 2,1-aminomutase: LY89DRAFT_683294, LY89DRAFT_699338, LY89DRAFT_707459, LY89DRAFT_780778.
4) 5-Aminolevulinate => Porphobilinogen. Reaction R00036 (LY89DRAFT_782933), as in step 2 of reaction sequence 1.
5) Porphobilinogen => Hydroxymethylbilane. Reaction R00084 (LY89DRAFT_381708), as in step 3 of reaction sequence 1.
6) Hydroxymethylbilane => Uroporphyrinogen III. Reaction R03165 (LY89DRAFT_123828), as in step 4 of reaction sequence 1.
7) Uroporphyrinogen III => Coproporphyrinogen III. Reaction R03197 (LY89DRAFT_680390), as in step 5 of reaction sequence 1.
8) Coproporphyrinogen III => Protoporphyrinogen IX. Reaction R03220 (LY89DRAFT_741831), as in step 6 of reaction sequence 1.
9) Protoporphyrinogen IX => Protoporphyrin. Reaction R03222 (LY89DRAFT_679226), as in step 7 of reaction sequence 1.
10) Protoporphyrin => Heme. Reaction R00310 (LY89DRAFT_736281), as in step 8 of reaction sequence 1.

[Reaction sequence 12 (genes listed for only part of it)]
1) GTP => 2,5-Diamino-6-(5-phospho-D-ribosylamino)pyrimidin-4(3H)-one. GTP + 4 H2O <=> Formate + 2,5-Diamino-6-(5-phospho-D-ribosylamino)pyrimidin-4(3H)-one + 2 Orthophosphate (R00425, EC 3.5.4.25). Catalysed by GTP cyclohydrolase II: LY89DRAFT_28817.
2) 2,5-Diamino-6-(5-phospho-D-ribosylamino)pyrimidin-4(3H)-one => 2,5-Diamino-6-(5-phospho-D-ribitylamino)pyrimidin-4(3H)-one. 2,5-Diamino-6-(5-phospho-D-ribosylamino)pyrimidin-4(3H)-one + NADH + H+ <=> 2,5-Diamino-6-(5-phospho-D-ribitylamino)pyrimidin-4(3H)-one + NAD+ (R09375, EC 1.1.1.302). Catalysed by 2,5-diamino-6-(ribosylamino)-4(3H)-pyrimidinone 5'-phosphate reductase: LY89DRAFT_404441. Alternatively: 2,5-Diamino-6-(5-phospho-D-ribosylamino)pyrimidin-4(3H)-one + NADPH + H+ <=> 2,5-Diamino-6-(5-phospho-D-ribitylamino)pyrimidin-4(3H)-one + NADP+ (R09376, EC 1.1.1.302). Catalysed by 2,5-diamino-6-(ribosylamino)-4(3H)-pyrimidinone 5'-phosphate reductase: LY89DRAFT_404441.
3) 2,5-Diamino-6-(5-phospho-D-ribitylamino)pyrimidin-4(3H)-one => 5-Amino-6-(5'-phospho-D-ribitylamino)uracil. Reaction R09377. No gene is listed for this step.
4) 5-Amino-6-(5'-phospho-D-ribitylamino)uracil => 5-Amino-6-(1-D-ribitylamino)uracil. Reaction R07280. No gene is listed for this step.
5) New starting compound: D-Ribulose 5-phosphate => L-3,4-Dihydroxybutan-2-one 4-phosphate. D-Ribulose 5-phosphate <=> L-3,4-Dihydroxybutan-2-one 4-phosphate + Formate (R07281, EC 4.1.99.12). Catalysed by 3,4-dihydroxy 2-butanone 4-phosphate synthase: LY89DRAFT_576042.
6) 5-Amino-6-(1-D-ribitylamino)uracil + L-3,4-Dihydroxybutan-2-one 4-phosphate => 6,7-Dimethyl-8-(D-ribityl)lumazine. 5-Amino-6-(1-D-ribitylamino)uracil + L-3,4-Dihydroxybutan-2-one 4-phosphate <=> 6,7-Dimethyl-8-(D-ribityl)lumazine + 2 H2O + Orthophosphate (R04457, EC 2.5.1.78). Catalysed by 6,7-dimethyl-8-ribityllumazine synthase: LY89DRAFT_680564.
7) 6,7-Dimethyl-8-(D-ribityl)lumazine => Riboflavin. 2 6,7-Dimethyl-8-(D-ribityl)lumazine <=> Riboflavin + 5-Amino-6-(1-D-ribitylamino)uracil (R00066, EC 2.5.1.9). Catalysed by riboflavin synthase: LY89DRAFT_349863.
8) Riboflavin => FMN. ATP + Riboflavin <=> ADP + FMN (R00549, EC 2.7.1.26). Catalysed by riboflavin kinase: LY89DRAFT_785843.
9) FMN => FAD. ATP + FMN <=> Diphosphate + FAD (R00161, EC 2.7.7.2). Catalysed by FAD synthetase: LY89DRAFT_646626.

[Reaction sequence 13]
1) L-Glutamine => Carbamoyl phosphate. 2 ATP + L-Glutamine + HCO3- + H2O <=> 2 ADP + Orthophosphate + L-Glutamate + Carbamoyl phosphate (R00575, EC 6.3.5.5). Catalysed by carbamoyl-phosphate synthase large subunit: LY89DRAFT_703280; carbamoyl-phosphate synthase small subunit: LY89DRAFT_589842; carbamoyl-phosphate synthase / aspartate carbamoyltransferase: LY89DRAFT_790580.
2) Carbamoyl phosphate => N-Carbamoyl-L-aspartate. Carbamoyl phosphate + L-Aspartate <=> Orthophosphate + N-Carbamoyl-L-aspartate (R01397, EC 2.1.3.2). Catalysed by carbamoyl-phosphate synthase / aspartate carbamoyltransferase: LY89DRAFT_790580.
3) N-Carbamoyl-L-aspartate => (S)-Dihydroorotate. (S)-Dihydroorotate + H2O <=> N-Carbamoyl-L-aspartate (R01993, EC 3.5.2.3). Catalysed by dihydroorotase: LY89DRAFT_647393.
4) (S)-Dihydroorotate => Orotate. (S)-Dihydroorotate + Fumarate <=> Orotate + Succinate (R01867, EC 1.3.98.1). Catalysed by dihydroorotate dehydrogenase (fumarate): LY89DRAFT_779573. Alternatively: (S)-Dihydroorotate + Quinone <=> Orotate + Hydroquinone (R01868, EC 1.3.5.2). Catalysed by dihydroorotate dehydrogenase: LY89DRAFT_783352.
5) Orotate + 5-Phospho-alpha-D-ribose 1-diphosphate => Orotidine 5'-phosphate. Orotidine 5'-phosphate + Diphosphate <=> Orotate + 5-Phospho-alpha-D-ribose 1-diphosphate (R01870, EC 2.4.2.10). Catalysed by orotate phosphoribosyltransferase: LY89DRAFT_633189; uridine monophosphate synthetase: LY89DRAFT_637870.
6) Orotidine 5'-phosphate => UMP. Orotidine 5'-phosphate <=> UMP + CO2 (R00965, EC 4.1.1.23). Catalysed by uridine monophosphate synthetase: LY89DRAFT_637870.

[Reaction sequence 14 (genes listed for only part of it)]
1) L-Glutamyl-tRNA(Glu) => (S)-4-Amino-5-oxopentanoate. Reaction R04109. No gene is listed for this step.
2) (S)-4-Amino-5-oxopentanoate => 5-Aminolevulinate. Reaction R02272 (LY89DRAFT_683294, LY89DRAFT_699338, LY89DRAFT_707459, LY89DRAFT_780778), as in step 3 of reaction sequence 11.
3) 5-Aminolevulinate => Porphobilinogen. Reaction R00036 (LY89DRAFT_782933), as in step 2 of reaction sequence 1.
4) Porphobilinogen => Hydroxymethylbilane. Reaction R00084 (LY89DRAFT_381708), as in step 3 of reaction sequence 1.
5) Hydroxymethylbilane => Uroporphyrinogen III. Reaction R03165 (LY89DRAFT_123828), as in step 4 of reaction sequence 1.

The pathway described above: Biosynthesis of cofactors - Mollisia scopiformis
KEGG pathway psco01240
Class: Pathway map
